One subsystem of AGORA2 Escherichia coli KTE81, a genome-scale metabolic model of Escherichia coli KTE81, version 2.01: 5 reactions and 3 genes.

reaction | equation | compartment | EC | gene rule | PMID
GD1b synthase | CMP-N-acetyl-beta-neuraminate(2-) + ganglioside GM1 ⇌ CMP + GD1b + proton | cytosol | - | A1UY_RS16485 or WP_001565484.1 | -
GD2 synthase | N-Acetyl-D-galactosaminyl-1,4-beta-N-acetylneuraminyl-2,3-alpha-D- galactosyl-1,4-beta-D-glucosylceramide + CMP-N-acetyl-beta-neuraminate(2-) ⇌ CMP + GD2 + proton | cytosol | - | A1UY_RS16485 or WP_001565484.1 | -
GQ1 synthase | CMP-N-acetyl-beta-neuraminate(2-) + GT1a ⇌ CMP + GQ1 + proton | cytosol | - | WP_001565484.1 or A1UY_RS16485 | -
GT1b synthase | CMP-N-acetyl-beta-neuraminate(2-) + N-acetylneuraminosyl-D-galactosyl-N-acetyl-D-galactosaminyl-(N-acetylneuraminosyl)-D-galactosyl-D-glucosylceramide dianion ⇌ CMP + GT1b + proton | cytosol | - | WP_001565484.1 or A1UY_RS16485 | -
Sialidase, Cytosol (Neu2) | GT1b + Water → N-acetylneuraminate + GD1b | cytosol | - | WP_000871482.1 | -

Genes: A1UY_RS16485, WP_001565484.1, WP_000871482.1

Subsystem: O-glycan degradation